Glycerolipid metabolism in Lacticaseibacillus rhamnosus
Subsystem of Lactobacillus rhamnosus strain L156.4 (Tjmoutinho/Lactobacillus), a genome-scale metabolic model of Lacticaseibacillus rhamnosus. It holds 3 reactions and 5 genes.
The model file names no subsystems; reactions are grouped by the subsystem or pathway that their identifiers have in BiGG, VMH, KEGG or MetaCyc, so a group may be only a fragment of its pathway.

- NAD + Glycerol <-> NADH + H+ + Glycerone in the cytosol. glycerol:NAD+ 2-oxidoreductase (EC 1.1.1.6), encoded by 47715_._248_._peg_._2956 or 47715_._248_._peg_._2956.
- ATP + Glycerol <-> ADP + H+ + Glycerol-3-phosphate in the cytosol. ATP:glycerol 3-phosphotransferase (EC 2.7.1.30), encoded by 47715_._248_._peg_._2667 or 47715_._248_._peg_._323.
- NAD + Glycerol <-> NADH + H+ + D-Glyceraldehyde in the cytosol. Glycerol:NAD+ oxidoreductase (EC 1.1.1.-, 1.1.1.1, 1.1.1.21), encoded by 47715_._248_._peg_._2709 or 47715_._248_._peg_._447.